One subsystem of filtered-Reactions.tbl (DriesClose/Validation-PaRMMoSaHN), a genome-scale metabolic model of an organism or community that the file does not name: 4 reactions and 2 genes.

reaction | equation | compartment | EC | gene rule | PMID
L-methionine methanethiol-lyase (deaminating;2-oxobutanoate-forming) | H2O + L-Methionine => NH3 + MTTL + 2-Oxobutyrate | cytosol | 4.4.1.11 | OCPOBL_12685 or OCPOBL_19715 | -
Selenomethionine methanethiol-lyase (deaminating) | H2O + Selenomethionine <=> NH3 + 2-Oxobutyrate + Methaneselenol | cytosol | 4.4.1.11 | OCPOBL_12685 or OCPOBL_19715 | -
L-methionine methanethiol-lyase | L-Methionine <=> MTTL + 2-Aminobut-2-enoate | cytosol | 4.4.1.11 | OCPOBL_12685 or OCPOBL_19715 | -
2-Aminobut-2-enoate aminohydrolase (spontaneous) | H2O + 2-Aminobut-2-enoate => NH3 + 2-Oxobutyrate | cytosol | 4.4.1.2 | OCPOBL_12685 or OCPOBL_19715 | -

Subsystem: seleno-amino acid detoxification and volatilization I